A KEGG organism pathway
Organism: Faecalitalea cylindroides (Prokaryotes > Bacteria > other Bacillota > Faecalitalea)
Derived from the reference map by orthology, which does not show that the pathway is active here.

## Reaction sequence 1 (genes listed for only part of it)
1. Pyruvate <=> (S)-2-Acetolactate. (S)-2-Acetolactate + CO2 <=> 2 Pyruvate (R00226, EC 2.2.1.6). Catalysed by acetolactate synthase I/III small subunit: EC1_15120.
2. (S)-2-Acetolactate <=> 3-Hydroxy-3-methyl-2-oxobutanoic acid (R05071, EC 1.1.1.86). Catalysed by ketol-acid reductoisomerase: EC1_15110.
3. 3-Hydroxy-3-methyl-2-oxobutanoic acid <=> (R)-2,3-Dihydroxy-3-methylbutanoate. (R)-2,3-Dihydroxy-3-methylbutanoate + NADP+ <=> 3-Hydroxy-3-methyl-2-oxobutanoic acid + NADPH + H+ (R04440, EC 1.1.1.86). Catalysed by ketol-acid reductoisomerase: EC1_15110.
Alternative to steps 2-3: (S)-2-Acetolactate => (R)-2,3-Dihydroxy-3-methylbutanoate. (R)-2,3-Dihydroxy-3-methylbutanoate + NADP+ <=> (S)-2-Acetolactate + NADPH + H+ (R04439, EC 1.1.1.86). Catalysed by ketol-acid reductoisomerase: EC1_15110.
4. (R)-2,3-Dihydroxy-3-methylbutanoate <=> 3-Methyl-2-oxobutanoic acid. (R)-2,3-Dihydroxy-3-methylbutanoate <=> 3-Methyl-2-oxobutanoic acid + H2O (R04441, EC 4.2.1.9). Catalysed by dihydroxy-acid dehydratase: EC1_15100.
5. 3-Methyl-2-oxobutanoic acid <=> L-Valine. Reaction R01214. No gene is listed for this step.
6. New starting compound: 2-Oxobutanoate <=> (S)-2-Aceto-2-hydroxybutanoate. Pyruvate + 2-Oxobutanoate <=> (S)-2-Aceto-2-hydroxybutanoate + CO2 (R08648, EC 2.2.1.6). Catalysed by acetolactate synthase I/III small subunit: EC1_15120.
7. (S)-2-Aceto-2-hydroxybutanoate <=> (R)-3-Hydroxy-3-methyl-2-oxopentanoate (R05069, EC 1.1.1.86). Catalysed by ketol-acid reductoisomerase: EC1_15110.
8. (R)-3-Hydroxy-3-methyl-2-oxopentanoate <=> (R)-2,3-Dihydroxy-3-methylpentanoate. (R)-2,3-Dihydroxy-3-methylpentanoate + NADP+ <=> (R)-3-Hydroxy-3-methyl-2-oxopentanoate + NADPH + H+ (R05068, EC 1.1.1.86). Catalysed by ketol-acid reductoisomerase: EC1_15110.
9. (R)-2,3-Dihydroxy-3-methylpentanoate <=> (S)-3-Methyl-2-oxopentanoic acid. (R)-2,3-Dihydroxy-3-methylpentanoate <=> (S)-3-Methyl-2-oxopentanoic acid + H2O (R05070, EC 4.2.1.9). Catalysed by dihydroxy-acid dehydratase: EC1_15100.
10. (S)-3-Methyl-2-oxopentanoic acid <=> L-Isoleucine. Reaction R02199. No gene is listed for this step.

## Reaction sequence 2 (genes listed for only part of it)
1. GTP <=> 2,5-Diamino-6-(5-phospho-D-ribosylamino)pyrimidin-4(3H)-one. GTP + 4 H2O <=> Formate + 2,5-Diamino-6-(5-phospho-D-ribosylamino)pyrimidin-4(3H)-one + 2 Orthophosphate (R00425, EC 3.5.4.25). Catalysed by 3,4-dihydroxy 2-butanone 4-phosphate synthase / GTP cyclohydrolase II: EC1_01490.
2. 2,5-Diamino-6-(5-phospho-D-ribosylamino)pyrimidin-4(3H)-one <=> 5-Amino-6-(5'-phosphoribosylamino)uracil. Reaction R03459. No gene is listed for this step.
3. 5-Amino-6-(5'-phosphoribosylamino)uracil <=> 5-Amino-6-(5'-phospho-D-ribitylamino)uracil. Reaction R03458. No gene is listed for this step.
4. 5-Amino-6-(5'-phospho-D-ribitylamino)uracil <=> 5-Amino-6-(1-D-ribitylamino)uracil. Reaction R07280. No gene is listed for this step.
5. New starting compound: D-Ribulose 5-phosphate <=> L-3,4-Dihydroxybutan-2-one 4-phosphate. D-Ribulose 5-phosphate <=> L-3,4-Dihydroxybutan-2-one 4-phosphate + Formate (R07281, EC 4.1.99.12). Catalysed by 3,4-dihydroxy 2-butanone 4-phosphate synthase / GTP cyclohydrolase II: EC1_01490.
6. 5-Amino-6-(1-D-ribitylamino)uracil + L-3,4-Dihydroxybutan-2-one 4-phosphate <=> 6,7-Dimethyl-8-(D-ribityl)lumazine. 5-Amino-6-(1-D-ribitylamino)uracil + L-3,4-Dihydroxybutan-2-one 4-phosphate <=> 6,7-Dimethyl-8-(D-ribityl)lumazine + 2 H2O + Orthophosphate (R04457, EC 2.5.1.78). Catalysed by 6,7-dimethyl-8-ribityllumazine synthase: EC1_01480.
7. 6,7-Dimethyl-8-(D-ribityl)lumazine <=> Riboflavin. 2 6,7-Dimethyl-8-(D-ribityl)lumazine <=> Riboflavin + 5-Amino-6-(1-D-ribitylamino)uracil (R00066, EC 2.5.1.9). Catalysed by riboflavin synthase: EC1_01500.
8. Riboflavin <=> FMN. ATP + Riboflavin <=> ADP + FMN (R00549, EC 2.7.1.26). Catalysed by riboflavin kinase / FMN adenylyltransferase: EC1_12970.
9. FMN <=> FAD. ATP + FMN <=> Diphosphate + FAD (R00161, EC 2.7.7.2). Catalysed by riboflavin kinase / FMN adenylyltransferase: EC1_12970.

## Reaction sequence 3
1. Dimethylallyl diphosphate + Isopentenyl diphosphate <=> Geranyl diphosphate. Dimethylallyl diphosphate + Isopentenyl diphosphate <=> Diphosphate + Geranyl diphosphate (R01658, EC 2.5.1.1). Catalysed by geranylgeranyl diphosphate synthase, type II: EC1_12930.
2. Geranyl diphosphate + Isopentenyl diphosphate <=> trans,trans-Farnesyl diphosphate. Geranyl diphosphate + Isopentenyl diphosphate <=> Diphosphate + trans,trans-Farnesyl diphosphate (R02003, EC 2.5.1.10). Catalysed by geranylgeranyl diphosphate synthase, type II: EC1_12930.
3. trans,trans-Farnesyl diphosphate + Isopentenyl diphosphate <=> Geranylgeranyl diphosphate. trans,trans-Farnesyl diphosphate + Isopentenyl diphosphate <=> Diphosphate + Geranylgeranyl diphosphate (R02061, EC 2.5.1.29). Catalysed by geranylgeranyl diphosphate synthase, type II: EC1_12930.

## Reaction sequence 4 (genes listed for only part of it)
1. L-Valine <=> 3-Methyl-2-oxobutanoic acid. Reaction R01214. No gene is listed for this step.
2. 3-Methyl-2-oxobutanoic acid <=> 2-Dehydropantoate. 5,10-Methylenetetrahydrofolate + 3-Methyl-2-oxobutanoic acid + H2O <=> Tetrahydrofolate + 2-Dehydropantoate (R01226, EC 2.1.2.11). Catalysed by 3-methyl-2-oxobutanoate hydroxymethyltransferase: EC1_20070.
3. 2-Dehydropantoate <=> (R)-Pantoate. Reaction R02472. No gene is listed for this step.
4. New starting compound: L-Aspartate <=> beta-Alanine. L-Aspartate <=> beta-Alanine + CO2 (R00489, EC 4.1.1.11). Catalysed by aspartate 1-decarboxylase: EC1_20090.
5. (R)-Pantoate + beta-Alanine <=> Pantothenate. ATP + (R)-Pantoate + beta-Alanine <=> AMP + Diphosphate + Pantothenate (R02473, EC 6.3.2.1). Catalysed by pantoate--beta-alanine ligase: EC1_20080.

## Reaction sequence 5 (genes listed for only part of it)
1. 3-Methyl-2-oxobutanoic acid + Acetyl-CoA <=> alpha-Isopropylmalate. alpha-Isopropylmalate + CoA <=> Acetyl-CoA + 3-Methyl-2-oxobutanoic acid + H2O (R01213, EC 2.3.3.13). Catalysed by 2-isopropylmalate synthase: EC1_15170.
2. alpha-Isopropylmalate <=> (2R,3S)-3-Isopropylmalate. alpha-Isopropylmalate <=> 2-Isopropylmaleate + H2O (R03968, EC 4.2.1.33). Catalysed by 3-isopropylmalate/(R)-2-methylmalate dehydratase large subunit: EC1_15160; 3-isopropylmalate/(R)-2-methylmalate dehydratase small subunit: EC1_15150. Then: (2R,3S)-3-Isopropylmalate <=> 2-Isopropylmaleate + H2O (R04001, EC 4.2.1.33). Catalysed by 3-isopropylmalate/(R)-2-methylmalate dehydratase large subunit: EC1_15160; 3-isopropylmalate/(R)-2-methylmalate dehydratase small subunit: EC1_15150.
3. (2R,3S)-3-Isopropylmalate => 4-Methyl-2-oxopentanoate. Reaction R04426 then R01652. No gene is listed for this step.

## Reaction sequence 6 (genes listed for only part of it)
1. D-Glucose 1-phosphate <=> dTDP-glucose. dTTP + D-Glucose 1-phosphate <=> Diphosphate + dTDP-glucose (R02328, EC 2.7.7.24). Catalysed by glucose-1-phosphate thymidylyltransferase: EC1_19820.
2. dTDP-glucose <=> dTDP-4-oxo-6-deoxy-D-glucose. Reaction R06513. No gene is listed for this step.
3. dTDP-4-oxo-6-deoxy-D-glucose <=> dTDP-4-dehydro-beta-L-rhamnose (R06514, EC 5.1.3.13). Catalysed by dTDP-4-dehydrorhamnose 3,5-epimerase: EC1_19810.
4. dTDP-4-dehydro-beta-L-rhamnose <=> dTDP-L-rhamnose. dTDP-L-rhamnose + NADP+ <=> dTDP-4-dehydro-beta-L-rhamnose + NADPH + H+ (R02777, EC 1.1.1.133). Catalysed by dTDP-4-dehydrorhamnose reductase: EC1_10570.

## Further reactions
Acetyl-CoA <=> Acetoacetyl-CoA. 2 Acetyl-CoA <=> CoA + Acetoacetyl-CoA (R00238, EC 2.3.1.9). Catalysed by acetyl-CoA C-acetyltransferase: EC1_11740, EC1_11810.
5-Phospho-alpha-D-ribose 1-diphosphate <=> 1-(5-Phospho-D-ribosyl)-ATP. 1-(5-Phospho-D-ribosyl)-ATP + Diphosphate <=> ATP + 5-Phospho-alpha-D-ribose 1-diphosphate (R01071, EC 2.4.2.17). Catalysed by ATP phosphoribosyltransferase: EC1_14230; ATP phosphoribosyltransferase regulatory subunit: EC1_14250.
L-Histidinol phosphate <=> L-Histidinol. L-Histidinol phosphate + H2O <=> L-Histidinol + Orthophosphate (R03013, EC 3.1.3.15). Catalysed by histidinol-phosphatase (PHP family): EC1_05340, EC1_06830, EC1_07820, EC1_15900.
L-Glutamate <=> L-Glutamyl-tRNA(Glu). tRNA(Glu) + L-Glutamate + ATP <=> L-Glutamyl-tRNA(Glu) + Diphosphate + AMP (R05578, EC 6.1.1.17, 6.1.1.24). Catalysed by glutamyl-tRNA synthetase: EC1_14990.
2-Phosphoglycolate <=> Glycolate. 2-Phosphoglycolate + H2O <=> Glycolate + Orthophosphate (R01334, EC 3.1.3.18). Catalysed by phosphoglycolate phosphatase: EC1_12410.
Glycine <=> L-Serine. 5,10-Methylenetetrahydrofolate + Glycine + H2O <=> Tetrahydrofolate + L-Serine (R00945, EC 2.1.2.1). Catalysed by glycine hydroxymethyltransferase: EC1_07610.
D-Fructose 6-phosphate <=> D-Mannose 6-phosphate. D-Mannose 6-phosphate <=> D-Fructose 6-phosphate (R00772, EC 5.3.1.8). Catalysed by mannose-6-phosphate isomerase: EC1_15910, EC1_16450.
1-Deoxy-D-xylulose 5-phosphate <=> 2-C-Methyl-D-erythritol 4-phosphate. 2-C-Methyl-D-erythritol 4-phosphate + NADP+ <=> 1-Deoxy-D-xylulose 5-phosphate + NADPH + H+ (R05688, EC 1.1.1.267). Catalysed by 1-deoxy-D-xylulose-5-phosphate reductoisomerase: EC1_20320.
4-(Cytidine 5'-diphospho)-2-C-methyl-D-erythritol <=> 2-Phospho-4-(cytidine 5'-diphospho)-2-C-methyl-D-erythritol. 4-(Cytidine 5'-diphospho)-2-C-methyl-D-erythritol + ATP <=> 2-Phospho-4-(cytidine 5'-diphospho)-2-C-methyl-D-erythritol + ADP (R05634, EC 2.7.1.148). Catalysed by 4-diphosphocytidyl-2-C-methyl-D-erythritol kinase: EC1_08090.
2-Phospho-4-(cytidine 5'-diphospho)-2-C-methyl-D-erythritol <=> 2-C-Methyl-D-erythritol 2,4-cyclodiphosphate. 2-Phospho-4-(cytidine 5'-diphospho)-2-C-methyl-D-erythritol <=> 2-C-Methyl-D-erythritol 2,4-cyclodiphosphate + CMP (R05637, EC 4.6.1.12). Catalysed by 2-C-methyl-D-erythritol 2,4-cyclodiphosphate synthase: EC1_07530.
Anthraniloyl-CoA <=> 2-Methylquinolin-4-ol. Anthraniloyl-CoA + 2 Malonyl-CoA <=> 2-Methylquinolin-4-ol + 3 CO2 + 3 CoA (R12049, EC 2.3.1.-). Catalysed by acyl carrier protein: EC1_01360.
L-Methionine <=> S-Adenosyl-L-methionine. Orthophosphate + Diphosphate + S-Adenosyl-L-methionine <=> ATP + L-Methionine + H2O (R00177, EC 2.5.1.6). Catalysed by S-adenosylmethionine synthetase: EC1_17700, EC1_20850.
Phosphoenolpyruvate + D-Erythrose 4-phosphate <=> 2-Dehydro-3-deoxy-D-arabino-heptonate 7-phosphate. Phosphoenolpyruvate + D-Erythrose 4-phosphate + H2O <=> 2-Dehydro-3-deoxy-D-arabino-heptonate 7-phosphate + Orthophosphate (R01826, EC 2.5.1.54). Catalysed by 3-deoxy-7-phosphoheptulonate synthase: EC1_19090.
2-Dehydro-3-deoxy-D-arabino-heptonate 7-phosphate <=> 3-Dehydroquinate. 2-Dehydro-3-deoxy-D-arabino-heptonate 7-phosphate <=> 3-Dehydroquinate + Orthophosphate (R03083, EC 4.2.3.4). Catalysed by 3-dehydroquinate synthase: EC1_05490.
Shikimate 3-phosphate <=> 5-O-(1-Carboxyvinyl)-3-phosphoshikimate. Phosphoenolpyruvate + Shikimate 3-phosphate <=> Orthophosphate + 5-O-(1-Carboxyvinyl)-3-phosphoshikimate (R03460, EC 2.5.1.19). Catalysed by 3-phosphoshikimate 1-carboxyvinyltransferase: EC1_05520.
Acetyl-CoA + Oxaloacetate <=> Citrate. Citrate + CoA <=> Acetyl-CoA + H2O + Oxaloacetate (R00351, EC 2.3.3.1). Catalysed by citrate synthase: EC1_10630.
Citrate <=> cis-Aconitate. Citrate <=> cis-Aconitate + H2O (R01325, EC 4.2.1.3). Catalysed by aconitate hydratase: EC1_10620.
cis-Aconitate <=> Isocitrate. Isocitrate <=> cis-Aconitate + H2O (R01900, EC 4.2.1.3). Catalysed by aconitate hydratase: EC1_10620.
Ammonia <=> L-Glutamine. ATP + L-Glutamate + Ammonia <=> ADP + Orthophosphate + L-Glutamine (R00253, EC 6.3.1.2). Catalysed by glutamine synthetase: EC1_02230, EC1_12670.
L-Glutamine <=> Carbamoyl phosphate. 2 ATP + L-Glutamine + HCO3- + H2O <=> 2 ADP + Orthophosphate + L-Glutamate + Carbamoyl phosphate (R00575, EC 6.3.5.5). Catalysed by carbamoyl-phosphate synthase large subunit: EC1_01150; carbamoyl-phosphate synthase small subunit: EC1_12630.
L-Homoserine <=> O-Phospho-L-homoserine. ATP + L-Homoserine <=> ADP + O-Phospho-L-homoserine (R01771, EC 2.7.1.39). Catalysed by homoserine kinase: EC1_19540.
O-Phospho-L-homoserine <=> L-Threonine. O-Phospho-L-homoserine + H2O <=> L-Threonine + Orthophosphate (R01466, EC 4.2.3.1). Catalysed by threonine synthase: EC1_19520.
Chorismate <=> Prephenate (R01715, EC 5.4.99.5). Catalysed by chorismate mutase: EC1_19550.
O-Acetyl-L-serine + Hydrogen sulfide <=> L-Cysteine. O-Acetyl-L-serine + Hydrogen sulfide <=> L-Cysteine + Acetate (R00897, EC 2.5.1.47). Catalysed by cysteine synthase: EC1_16920.
L-Glutamate + L-Cysteine => gamma-L-Glutamyl-L-cysteine. ATP + L-Glutamate + L-Cysteine <=> ADP + Orthophosphate + gamma-L-Glutamyl-L-cysteine (R00894, EC 6.3.2.2). Catalysed by glutamate---cysteine ligase: EC1_16940.
trans,trans-Farnesyl diphosphate <=> di-trans,poly-cis-Undecaprenyl diphosphate. trans,trans-Farnesyl diphosphate + 8 Isopentenyl diphosphate <=> di-trans,poly-cis-Undecaprenyl diphosphate + 8 Diphosphate (R06447, EC 2.5.1.31). Catalysed by undecaprenyl diphosphate synthase: EC1_03760.
Acyl-carrier protein + Malonyl-CoA <=> Malonyl-[acyl-carrier protein]. Malonyl-CoA + Acyl-carrier protein <=> CoA + Malonyl-[acyl-carrier protein] (R01626, EC 2.3.1.39). Catalysed by [acyl-carrier-protein] S-malonyltransferase: EC1_01280.
Acetyl-CoA <=> Malonyl-CoA. ATP + Acetyl-CoA + HCO3- <=> ADP + Orthophosphate + Malonyl-CoA (R00742, EC 6.4.1.2). Catalysed by acetyl-CoA carboxylase, biotin carboxylase subunit: EC1_01340; acetyl-CoA carboxylase carboxyl transferase subunit alpha: EC1_01320; acetyl-CoA carboxylase carboxyl transferase subunit beta: EC1_01330; acetyl-CoA carboxylase biotin carboxyl carrier protein: EC1_01350.
Acetaldehyde <=> Acetate. Acetaldehyde + NAD+ + H2O <=> Acetate + NADH + H+ (R00710, EC 1.2.1.3). Catalysed by aldehyde dehydrogenase (NAD+): EC1_04020.
Malonyl-CoA <=> Dodecanoyl-[acyl-carrier protein]. Malonyl-CoA + Acetyl-CoA <=> Dodecanoyl-[acyl-carrier protein] (R11671). Catalysed by 3-oxoacyl-[acyl-carrier protein] reductase: EC1_01270, EC1_01390; [acyl-carrier-protein] S-malonyltransferase: EC1_01280.
Pyruvate <=> Acetyl-CoA. 2 Reduced ferredoxin + Acetyl-CoA + CO2 + 2 H+ <=> 2 Oxidized ferredoxin + Pyruvate + CoA (R01196, EC 1.2.7.1). Catalysed by pyruvate-ferredoxin/flavodoxin oxidoreductase: EC1_01630.
L-Glutamate <=> 2-Oxoglutarate. 2 L-Glutamate + NADP+ <=> L-Glutamine + 2-Oxoglutarate + NADPH + H+ (R00114, EC 1.4.1.13). Catalysed by glutamate synthase (NADPH) large chain: EC1_12740; glutamate synthase (NADPH) small chain: EC1_02130, EC1_12750.
L-Glutamate <=> L-Glutamyl 5-phosphate. ATP + L-Glutamate <=> ADP + L-Glutamyl 5-phosphate (R00239, EC 2.7.2.11). Catalysed by glutamate 5-kinase: EC1_01990.
3-Phospho-D-glycerate <=> 3-Phospho-D-glyceroyl phosphate. ATP + 3-Phospho-D-glycerate <=> ADP + 3-Phospho-D-glyceroyl phosphate (R01512, EC 2.7.2.3). Catalysed by phosphoglycerate kinase: EC1_07570.
3-Phospho-D-glycerate <=> 3-Phosphonooxypyruvate. 3-Phospho-D-glycerate + NAD+ <=> 3-Phosphonooxypyruvate + NADH + H+ (R01513, EC 1.1.1.95). Catalysed by D-3-phosphoglycerate dehydrogenase / 2-oxoglutarate reductase: EC1_15880.
L-Serine <=> Pyruvate. L-Serine <=> Pyruvate + Ammonia (R00220, EC 4.3.1.17, 4.3.1.19). Catalysed by L-serine dehydratase: EC1_07510; threonine dehydratase: EC1_15080.
O-Phospho-L-serine <=> 3-Phosphonooxypyruvate. O-Phospho-L-serine + 2-Oxoglutarate <=> 3-Phosphonooxypyruvate + L-Glutamate (R04173, EC 2.6.1.52). Catalysed by phosphoserine aminotransferase: EC1_15870.
2-(2'-Methylthio)ethylmalic acid <=> 3-(2'-Methylthio)ethylmalic acid (R08620, EC 4.2.1.170). Catalysed by 3-isopropylmalate/(R)-2-methylmalate dehydratase large subunit: EC1_15160.
D-Glycerate <=> 2-Phospho-D-glycerate. D-Glycerate + ATP <=> 2-Phospho-D-glycerate + ADP (R08572, EC 2.7.1.165). Catalysed by glycerate 2-kinase: EC1_07970.
Ammonia <=> L-Glutamine. L-Glutamine + H2O <=> L-Glutamate + Ammonia (R00256, EC 6.3.5.5). Catalysed by carbamoyl-phosphate synthase large subunit: EC1_01150; carbamoyl-phosphate synthase small subunit: EC1_12630.
ATP + Glycerol <=> ADP + sn-Glycerol 3-phosphate (R00847, EC 2.7.1.30). Catalysed by glycerol kinase: EC1_17050.
Links Glycerol and Glycerone. Glycerol + NAD+ <=> Glycerone + NADH + H+ (R01034, EC 1.1.1.6). Catalysed by glycerol dehydrogenase: EC1_00740.
ADP <=> ATP. ATP + H2O <=> ADP + Orthophosphate (R00086, EC 3.6.1.15). Catalysed by nucleoside-triphosphatase: EC1_03700.
Links D-Glyceraldehyde and D-Glycerate. D-Glyceraldehyde + NAD+ + H2O <=> D-Glycerate + NADH + H+ (R01752, EC 1.2.1.3). Catalysed by aldehyde dehydrogenase (NAD+): EC1_04020.
Phosphatidate <=> CDP-diacylglycerol. CTP + Phosphatidate <=> Diphosphate + CDP-diacylglycerol (R01799, EC 2.7.7.41). Catalysed by phosphatidate cytidylyltransferase: EC1_03750.
Phosphatidate <=> 1-Acyl-sn-glycerol 3-phosphate. Phosphatidate + CoA <=> 1-Acyl-sn-glycerol 3-phosphate + Acyl-CoA (R02241, EC 2.3.1.51). Catalysed by 1-acyl-sn-glycerol-3-phosphate acyltransferase: EC1_01220.
L-Glutamate 5-semialdehyde <=> L-Glutamyl 5-phosphate. L-Glutamate 5-semialdehyde + Orthophosphate + NADP+ <=> L-Glutamyl 5-phosphate + NADPH + H+ (R03313, EC 1.2.1.41). Catalysed by glutamate-5-semialdehyde dehydrogenase: EC1_02000.
sn-Glycerol 3-phosphate <=> Glycerone phosphate. sn-Glycerol 3-phosphate + NAD+ <=> Glycerone phosphate + NADH + H+ (R00842, EC 1.1.1.94). Catalysed by glycerol-3-phosphate dehydrogenase (NAD(P)+): EC1_02080.
sn-Glycerol 3-phosphate <=> Glycerone phosphate. sn-Glycerol 3-phosphate + NADP+ <=> Glycerone phosphate + NADPH + H+ (R00844, EC 1.1.1.94). Catalysed by glycerol-3-phosphate dehydrogenase (NAD(P)+): EC1_02080.
sn-Glycerol 3-phosphate <=> 1-Acyl-sn-glycerol 3-phosphate. Acyl phosphate + sn-Glycerol 3-phosphate <=> 1-Acyl-sn-glycerol 3-phosphate + Orthophosphate (R12241, EC 2.3.1.275). Catalysed by acyl phosphate:glycerol-3-phosphate acyltransferase: EC1_15610.
D-Ribulose 5-phosphate <=> D-Xylulose 5-phosphate (R01529, EC 5.1.3.1). Catalysed by ribulose-phosphate 3-epimerase: EC1_02390.
D-Glyceraldehyde 3-phosphate <=> Glycerone phosphate (R01015, EC 5.3.1.1). Catalysed by triosephosphate isomerase (TIM): EC1_07560.
D-Glyceraldehyde 3-phosphate <=> 3-Phospho-D-glyceroyl phosphate. D-Glyceraldehyde 3-phosphate + Orthophosphate + NAD+ <=> 3-Phospho-D-glyceroyl phosphate + NADH + H+ (R01061, EC 1.2.1.12). Catalysed by glyceraldehyde 3-phosphate dehydrogenase (phosphorylating): EC1_09190.
D-Glyceraldehyde 3-phosphate + D-Fructose 6-phosphate <=> D-Erythrose 4-phosphate + D-Xylulose 5-phosphate. D-Fructose 6-phosphate + D-Glyceraldehyde 3-phosphate <=> D-Erythrose 4-phosphate + D-Xylulose 5-phosphate (R01067, EC 2.2.1.1). Catalysed by transketolase: EC1_08680, EC1_08690.
D-Glyceraldehyde 3-phosphate + Sedoheptulose 7-phosphate <=> D-Xylulose 5-phosphate + D-Ribose 5-phosphate. Sedoheptulose 7-phosphate + D-Glyceraldehyde 3-phosphate <=> D-Ribose 5-phosphate + D-Xylulose 5-phosphate (R01641, EC 2.2.1.1). Catalysed by transketolase: EC1_08680, EC1_08690.
D-Ribose 5-phosphate <=> D-Ribulose 5-phosphate (R01056, EC 5.3.1.6). Catalysed by ribose 5-phosphate isomerase B: EC1_16730.
D-Fructose 6-phosphate <=> D-Fructose 1,6-bisphosphate. Diphosphate + D-Fructose 6-phosphate <=> Orthophosphate + D-Fructose 1,6-bisphosphate (R00764, EC 2.7.1.90). Catalysed by diphosphate-dependent phosphofructokinase: EC1_05580.
Prephenate <=> 3-(4-Hydroxyphenyl)pyruvate. Prephenate + NAD+ <=> 3-(4-Hydroxyphenyl)pyruvate + CO2 + NADH + H+ (R01728, EC 1.3.1.12). Catalysed by prephenate dehydrogenase: EC1_05530.
D-Glucose 1-phosphate <=> alpha-D-Glucose 6-phosphate (R00959, EC 5.4.2.2). Catalysed by phosphoglucomutase: EC1_09150.
alpha-D-Glucose 6-phosphate <=> beta-D-Glucose 6-phosphate (R02739, EC 5.3.1.9). Catalysed by glucose-6-phosphate isomerase: EC1_01640; glucose-6-phosphate isomerase, archaeal: EC1_12320.
alpha-D-Glucose 6-phosphate <=> beta-D-Fructose 6-phosphate (R02740, EC 5.3.1.9). Catalysed by glucose-6-phosphate isomerase: EC1_01640; glucose-6-phosphate isomerase, archaeal: EC1_12320.
alpha-D-Glucose 6-phosphate <=> D-Fructose 6-phosphate (R13199, EC 5.3.1.9). Catalysed by glucose-6-phosphate isomerase: EC1_01640; glucose-6-phosphate isomerase, archaeal: EC1_12320.
D-Glucose 1-phosphate <=> D-Glucose 6-phosphate (R08639, EC 5.4.2.2). Catalysed by phosphoglucomutase: EC1_09150.
D-Glucose 6-phosphate <=> D-Fructose 6-phosphate (R00771, EC 5.3.1.9). Catalysed by glucose-6-phosphate isomerase: EC1_01640; glucose-6-phosphate isomerase, archaeal: EC1_12320.
Starch <=> D-Glucose 1-phosphate. Starch + Orthophosphate <=> Amylose + D-Glucose 1-phosphate (R02111, EC 2.4.1.1). Catalysed by 4-alpha-glucanotransferase: EC1_14420, EC1_21140.
Starch <=> Maltose + Dextrin. Starch <=> Dextrin + Maltose (R02112, EC 3.2.1.1). Catalysed by alpha-amylase: EC1_16740.
Maltodextrin <=> Maltose. Maltodextrin + H2O <=> Maltose (R11262, EC 3.2.1.1). Catalysed by alpha-amylase: EC1_16740.
L-Threonine <=> 2-Oxobutanoate. L-Threonine <=> 2-Oxobutanoate + Ammonia (R00996, EC 4.3.1.19). Catalysed by threonine dehydratase: EC1_15080.
Aminofructose 6-phosphate <=> Iminoerythrose 4-phosphate. Aminofructose 6-phosphate + D-Ribose 5-phosphate <=> Iminoerythrose 4-phosphate + Sedoheptulose 7-phosphate (R06590, EC 2.2.1.1). Catalysed by transketolase: EC1_08680, EC1_08690.
AMP <=> ADP. ATP + AMP <=> 2 ADP (R00127, EC 2.7.4.3). Catalysed by adenylate kinase: EC1_06910.
IMP <=> 1-(5'-Phosphoribosyl)-5-formamido-4-imidazolecarboxamide. IMP + H2O <=> 1-(5'-Phosphoribosyl)-5-formamido-4-imidazolecarboxamide (R01127, EC 3.5.4.10). Catalysed by phosphoribosylaminoimidazolecarboxamide formyltransferase / IMP cyclohydrolase: EC1_08410.
IMP <=> Xanthosine 5'-phosphate. IMP + NAD+ + H2O <=> Xanthosine 5'-phosphate + NADH + H+ (R01130, EC 1.1.1.205). Catalysed by IMP dehydrogenase: EC1_14460.
Xanthosine 5'-phosphate <=> Xanthine. Xanthosine 5'-phosphate + Diphosphate <=> Xanthine + 5-Phospho-alpha-D-ribose 1-diphosphate (R02142, EC 2.4.2.22, 2.4.2.8). Catalysed by hypoxanthine phosphoribosyltransferase: EC1_00620; xanthine phosphoribosyltransferase: EC1_19260.
Xanthosine <=> Xanthine. Xanthosine + Orthophosphate <=> Xanthine + alpha-D-Ribose 1-phosphate (R02297, EC 2.4.2.1). Catalysed by purine-nucleoside phosphorylase: EC1_08130, EC1_12380.
L-Asparagine <=> L-Aspartate. ATP + L-Aspartate + Ammonia <=> AMP + Diphosphate + L-Asparagine (R00483, EC 6.3.1.1). Catalysed by aspartate--ammonia ligase: EC1_16070.
L-Asparagine <=> L-Aspartate. L-Asparagine + H2O <=> L-Aspartate + Ammonia (R00485, EC 3.5.1.1). Catalysed by L-asparaginase: EC1_07950.
L-Asparagine <=> L-Aspartate. ATP + L-Aspartate + L-Glutamine + H2O <=> AMP + Diphosphate + L-Asparagine + L-Glutamate (R00578, EC 6.3.5.4). Catalysed by asparagine synthase (glutamine-hydrolysing): EC1_12710.
5-Phosphoribosylamine <=> 5-Phospho-alpha-D-ribose 1-diphosphate. 5-Phosphoribosylamine + Diphosphate + L-Glutamate <=> L-Glutamine + 5-Phospho-alpha-D-ribose 1-diphosphate + H2O (R01072, EC 2.4.2.14). Catalysed by amidophosphoribosyltransferase: EC1_00470, EC1_12640.
Butanoyl-CoA <=> Crotonoyl-CoA. Butanoyl-CoA + FAD <=> FADH2 + Crotonoyl-CoA (R01175, EC 1.3.8.1). Catalysed by butyryl-CoA dehydrogenase: EC1_11820.
Apo-[acyl-carrier protein] <=> Acyl-carrier protein. CoA + Apo-[acyl-carrier protein] <=> Adenosine 3',5'-bisphosphate + Acyl-carrier protein (R01625, EC 2.7.8.7). Catalysed by holo-[acyl-carrier protein] synthase: EC1_01240.
(S)-2-Methylbutanoyl-CoA <=> 2-Methylbut-2-enoyl-CoA. (S)-2-Methylbutanoyl-CoA + Acceptor <=> 2-Methylbut-2-enoyl-CoA + Reduced acceptor (R03172, EC 1.3.8.1). Catalysed by butyryl-CoA dehydrogenase: EC1_11820.
5-Phosphoribosylamine <=> 5'-Phosphoribosylglycinamide. ATP + 5-Phosphoribosylamine + Glycine <=> ADP + Orthophosphate + 5'-Phosphoribosylglycinamide (R04144, EC 6.3.4.13). Catalysed by phosphoribosylamine---glycine ligase: EC1_00660.
5'-Phosphoribosylglycinamide <=> 5'-Phosphoribosyl-N-formylglycinamide. 10-Formyltetrahydrofolate + 5'-Phosphoribosylglycinamide <=> Tetrahydrofolate + 5'-Phosphoribosyl-N-formylglycinamide (R04325, EC 2.1.2.2). Catalysed by phosphoribosylglycinamide formyltransferase 1: EC1_08420.
2-(Formamido)-N1-(5'-phosphoribosyl)acetamidine <=> Aminoimidazole ribotide. ATP + 2-(Formamido)-N1-(5'-phosphoribosyl)acetamidine <=> ADP + Orthophosphate + Aminoimidazole ribotide (R04208, EC 6.3.3.1). Catalysed by phosphoribosylformylglycinamidine cyclo-ligase: EC1_08430.
5-Carboxyamino-1-(5-phospho-D-ribosyl)imidazole <=> 1-(5-Phospho-D-ribosyl)-5-amino-4-imidazolecarboxylate (R07405, EC 5.4.99.18). Catalysed by 5-(carboxyamino)imidazole ribonucleotide mutase: EC1_08450.
1-(5-Phospho-D-ribosyl)-5-amino-4-imidazolecarboxylate <=> 1-(5'-Phosphoribosyl)-5-amino-4-(N-succinocarboxamide)-imidazole. ATP + 1-(5-Phospho-D-ribosyl)-5-amino-4-imidazolecarboxylate + L-Aspartate <=> ADP + Orthophosphate + 1-(5'-Phosphoribosyl)-5-amino-4-(N-succinocarboxamide)-imidazole (R04591, EC 6.3.2.6). Catalysed by phosphoribosylaminoimidazole-succinocarboxamide synthase: EC1_12790.
1-(5'-Phosphoribosyl)-5-amino-4-imidazolecarboxamide <=> 1-(5'-Phosphoribosyl)-5-formamido-4-imidazolecarboxamide. 10-Formyltetrahydrofolate + 1-(5'-Phosphoribosyl)-5-amino-4-imidazolecarboxamide <=> Tetrahydrofolate + 1-(5'-Phosphoribosyl)-5-formamido-4-imidazolecarboxamide (R04560, EC 2.1.2.3). Catalysed by phosphoribosylaminoimidazolecarboxamide formyltransferase / IMP cyclohydrolase: EC1_08410.
Sinigrin-6-phosphate + H2O <=> Allyl isothiocyanate + Sulfate + D-Glucose 6-phosphate (R13792, EC 3.2.1.86). Catalysed by 6-phospho-beta-glucosidase: EC1_13450, EC1_20120.

## Other genes on the map
EC1_02250: Phosphoenolpyruvate synthase/pyruvate phosphate dikinase [K01006; EC 2.7.9.1]
EC1_02260: Phosphoenolpyruvate synthase/pyruvate phosphate dikinase [K01006; EC 2.7.9.1]

Name of this pathway: Biosynthesis of secondary metabolites - Faecalitalea cylindroides
KEGG pathway euc01110
Class: Pathway map
